# Metabolic pathways - Weissella paramesenteroides (part 1 of 4)
KEGG pathway wpa01100
Organism: Weissella paramesenteroides (Prokaryotes > Bacteria > Bacilli > Weissella)
The steps and any description are KEGG's general ones. This genome's genes are matched to them by orthology.
Class: Pathway map

## Fatty acid biosynthesis, elongation (module M00083, complete in this genome)
1) Acetyl-[acyl-carrier protein] + Malonyl-[acyl-carrier protein] <=> Acetoacetyl-[acp]. Acetyl-[acyl-carrier protein] + Malonyl-[acyl-carrier protein] <=> Acetoacetyl-[acp] + CO2 + Acyl-carrier protein (R04355, EC 2.3.1.179). Catalysed by 3-oxoacyl-[acyl-carrier-protein] synthase II: fabF (CO680_05300).
2) Acetoacetyl-[acp] <=> (3R)-3-Hydroxybutanoyl-[acyl-carrier protein]. (3R)-3-Hydroxybutanoyl-[acyl-carrier protein] + NADP+ <=> Acetoacetyl-[acp] + NADPH + H+ (R04533, EC 1.1.1.100). Catalysed by 3-oxoacyl-[acyl-carrier protein] reductase: CO680_05305, CO680_06290.
3) (3R)-3-Hydroxybutanoyl-[acyl-carrier protein] <=> But-2-enoyl-[acyl-carrier protein]. (3R)-3-Hydroxybutanoyl-[acyl-carrier protein] <=> But-2-enoyl-[acyl-carrier protein] + H2O (R04428, EC 4.2.1.59). Catalysed by 3-hydroxyacyl-[acyl-carrier-protein] dehydratase: fabZ (CO680_05290), fabZ (CO680_05335).
4) But-2-enoyl-[acyl-carrier protein] <=> Butyryl-[acp]. Butyryl-[acp] + NAD+ <=> But-2-enoyl-[acyl-carrier protein] + NADH + H+ (R04429, EC 1.3.1.9). Catalysed by enoyl-[acyl-carrier protein] reductase II: CO680_05315.
5) Butyryl-[acp] + Malonyl-[acyl-carrier protein] <=> 3-Oxohexanoyl-[acp]. Butyryl-[acp] + Malonyl-[acyl-carrier protein] <=> 3-Oxohexanoyl-[acp] + CO2 + Acyl-carrier protein (R04952, EC 2.3.1.179). Catalysed by 3-oxoacyl-[acyl-carrier-protein] synthase II: fabF.
6) 3-Oxohexanoyl-[acp] <=> (3R)-3-Hydroxyhexanoyl-[acyl-carrier protein]. (3R)-3-Hydroxyhexanoyl-[acyl-carrier protein] + NADP+ <=> 3-Oxohexanoyl-[acp] + NADPH + H+ (R04953, EC 1.1.1.100). Catalysed by 3-oxoacyl-[acyl-carrier protein] reductase: CO680_05305, CO680_06290.
7) (3R)-3-Hydroxyhexanoyl-[acyl-carrier protein] <=> trans-Hex-2-enoyl-[acp]. (3R)-3-Hydroxyhexanoyl-[acyl-carrier protein] <=> trans-Hex-2-enoyl-[acp] + H2O (R04954, EC 4.2.1.59). Catalysed by 3-hydroxyacyl-[acyl-carrier-protein] dehydratase: fabZ.
8) trans-Hex-2-enoyl-[acp] <=> Hexanoyl-[acp]. Hexanoyl-[acp] + NAD+ <=> trans-Hex-2-enoyl-[acp] + NADH + H+ (R04955, EC 1.3.1.9). Catalysed by enoyl-[acyl-carrier protein] reductase II: CO680_05315.
9) Hexanoyl-[acp] + Malonyl-[acyl-carrier protein] <=> 3-Oxooctanoyl-[acp]. Hexanoyl-[acp] + Malonyl-[acyl-carrier protein] <=> 3-Oxooctanoyl-[acp] + CO2 + Acyl-carrier protein (R04957, EC 2.3.1.179). Catalysed by 3-oxoacyl-[acyl-carrier-protein] synthase II: fabF.
10) 3-Oxooctanoyl-[acp] <=> (3R)-3-Hydroxyoctanoyl-[acyl-carrier protein]. (3R)-3-Hydroxyoctanoyl-[acyl-carrier protein] + NADP+ <=> 3-Oxooctanoyl-[acp] + NADPH + H+ (R04536, EC 1.1.1.100). Catalysed by 3-oxoacyl-[acyl-carrier protein] reductase: CO680_05305, CO680_06290.
11) (3R)-3-Hydroxyoctanoyl-[acyl-carrier protein] <=> trans-Oct-2-enoyl-[acp]. (3R)-3-Hydroxyoctanoyl-[acyl-carrier protein] <=> trans-Oct-2-enoyl-[acp] + H2O (R04537, EC 4.2.1.59). Catalysed by 3-hydroxyacyl-[acyl-carrier-protein] dehydratase: fabZ.
12) trans-Oct-2-enoyl-[acp] <=> Octanoyl-[acp]. Octanoyl-[acp] + NAD+ <=> trans-Oct-2-enoyl-[acp] + NADH + H+ (R04958, EC 1.3.1.9). Catalysed by enoyl-[acyl-carrier protein] reductase II: CO680_05315.
13) Octanoyl-[acp] + Malonyl-[acyl-carrier protein] <=> 3-Oxodecanoyl-[acp]. Octanoyl-[acp] + Malonyl-[acyl-carrier protein] <=> 3-Oxodecanoyl-[acp] + CO2 + Acyl-carrier protein (R04960, EC 2.3.1.179). Catalysed by 3-oxoacyl-[acyl-carrier-protein] synthase II: fabF.
14) 3-Oxodecanoyl-[acp] <=> (3R)-3-Hydroxydecanoyl-[acyl-carrier protein]. (3R)-3-Hydroxydecanoyl-[acyl-carrier protein] + NADP+ <=> 3-Oxodecanoyl-[acp] + NADPH (R04534, EC 1.1.1.100). Catalysed by 3-oxoacyl-[acyl-carrier protein] reductase: CO680_05305, CO680_06290.
15) (3R)-3-Hydroxydecanoyl-[acyl-carrier protein] <=> trans-Dec-2-enoyl-[acp]. (3R)-3-Hydroxydecanoyl-[acyl-carrier protein] <=> trans-Dec-2-enoyl-[acp] + H2O (R04535, EC 4.2.1.59). Catalysed by 3-hydroxyacyl-[acyl-carrier-protein] dehydratase: fabZ.
16) trans-Dec-2-enoyl-[acp] <=> Decanoyl-[acp]. Decanoyl-[acp] + NAD+ <=> trans-Dec-2-enoyl-[acp] + NADH + H+ (R04961, EC 1.3.1.9). Catalysed by enoyl-[acyl-carrier protein] reductase II: CO680_05315.
17) Decanoyl-[acp] + Malonyl-[acyl-carrier protein] <=> 3-Oxododecanoyl-[acp]. Decanoyl-[acp] + Malonyl-[acyl-carrier protein] <=> 3-Oxododecanoyl-[acp] + CO2 + Acyl-carrier protein (R04963, EC 2.3.1.179). Catalysed by 3-oxoacyl-[acyl-carrier-protein] synthase II: fabF.
18) 3-Oxododecanoyl-[acp] <=> (3R)-3-Hydroxydodecanoyl-[acyl-carrier protein]. (3R)-3-Hydroxydodecanoyl-[acyl-carrier protein] + NADP+ <=> 3-Oxododecanoyl-[acp] + NADPH + H+ (R04964, EC 1.1.1.100). Catalysed by 3-oxoacyl-[acyl-carrier protein] reductase: CO680_05305, CO680_06290.
19) (3R)-3-Hydroxydodecanoyl-[acyl-carrier protein] <=> trans-Dodec-2-enoyl-[acp]. (3R)-3-Hydroxydodecanoyl-[acyl-carrier protein] <=> trans-Dodec-2-enoyl-[acp] + H2O (R04965, EC 4.2.1.59). Catalysed by 3-hydroxyacyl-[acyl-carrier-protein] dehydratase: fabZ.
20) trans-Dodec-2-enoyl-[acp] <=> Dodecanoyl-[acyl-carrier protein]. Dodecanoyl-[acyl-carrier protein] + NAD+ <=> trans-Dodec-2-enoyl-[acp] + NADH + H+ (R04724, EC 1.3.1.9). Catalysed by enoyl-[acyl-carrier protein] reductase II: CO680_05315.
21) Dodecanoyl-[acyl-carrier protein] + Malonyl-[acyl-carrier protein] <=> 3-Oxotetradecanoyl-[acp]. Dodecanoyl-[acyl-carrier protein] + Malonyl-[acyl-carrier protein] <=> 3-Oxotetradecanoyl-[acp] + CO2 + Acyl-carrier protein (R04726, EC 2.3.1.179). Catalysed by 3-oxoacyl-[acyl-carrier-protein] synthase II: fabF.
22) 3-Oxotetradecanoyl-[acp] <=> (3R)-3-Hydroxytetradecanoyl-[acyl-carrier protein]. (3R)-3-Hydroxytetradecanoyl-[acyl-carrier protein] + NADP+ <=> 3-Oxotetradecanoyl-[acp] + NADPH + H+ (R04566, EC 1.1.1.100). Catalysed by 3-oxoacyl-[acyl-carrier protein] reductase: CO680_05305, CO680_06290.
23) (3R)-3-Hydroxytetradecanoyl-[acyl-carrier protein] <=> trans-Tetradec-2-enoyl-[acp]. (3R)-3-Hydroxytetradecanoyl-[acyl-carrier protein] <=> trans-Tetradec-2-enoyl-[acp] + H2O (R04568, EC 4.2.1.59). Catalysed by 3-hydroxyacyl-[acyl-carrier-protein] dehydratase: fabZ.
24) trans-Tetradec-2-enoyl-[acp] <=> Tetradecanoyl-[acp]. Tetradecanoyl-[acp] + NAD+ <=> trans-Tetradec-2-enoyl-[acp] + NADH + H+ (R04966, EC 1.3.1.9). Catalysed by enoyl-[acyl-carrier protein] reductase II: CO680_05315.
25) Tetradecanoyl-[acp] + Malonyl-[acyl-carrier protein] <=> 3-Oxohexadecanoyl-[acp]. Tetradecanoyl-[acp] + Malonyl-[acyl-carrier protein] <=> 3-Oxohexadecanoyl-[acp] + CO2 + Acyl-carrier protein (R04968, EC 2.3.1.179). Catalysed by 3-oxoacyl-[acyl-carrier-protein] synthase II: fabF.
26) 3-Oxohexadecanoyl-[acp] <=> (3R)-3-Hydroxypalmitoyl-[acyl-carrier protein]. (3R)-3-Hydroxypalmitoyl-[acyl-carrier protein] + NADP+ <=> 3-Oxohexadecanoyl-[acp] + NADPH + H+ (R04543, EC 1.1.1.100). Catalysed by 3-oxoacyl-[acyl-carrier protein] reductase: CO680_05305, CO680_06290.
27) (3R)-3-Hydroxypalmitoyl-[acyl-carrier protein] <=> trans-Hexadec-2-enoyl-[acp]. (3R)-3-Hydroxypalmitoyl-[acyl-carrier protein] <=> trans-Hexadec-2-enoyl-[acp] + H2O (R04544, EC 4.2.1.59). Catalysed by 3-hydroxyacyl-[acyl-carrier-protein] dehydratase: fabZ.
28) trans-Hexadec-2-enoyl-[acp] <=> Hexadecanoyl-[acp]. Hexadecanoyl-[acp] + NAD+ <=> trans-Hexadec-2-enoyl-[acp] + NADH + H+ (R04969, EC 1.3.1.9). Catalysed by enoyl-[acyl-carrier protein] reductase II: CO680_05315.

## De novo purine biosynthesis, PRPP + glutamine => IMP (module M00048, complete in this genome)
1) 5-Phospho-alpha-D-ribose 1-diphosphate + L-Glutamine <=> 5-Phosphoribosylamine. 5-Phosphoribosylamine + Diphosphate + L-Glutamate <=> L-Glutamine + 5-Phospho-alpha-D-ribose 1-diphosphate + H2O (R01072, EC 2.4.2.14). Catalysed by amidophosphoribosyltransferase: CO680_06875.
2) 5-Phosphoribosylamine <=> 5'-Phosphoribosylglycinamide. ATP + 5-Phosphoribosylamine + Glycine <=> ADP + Orthophosphate + 5'-Phosphoribosylglycinamide (R04144, EC 6.3.4.13). Catalysed by phosphoribosylamine---glycine ligase: CO680_06855.
3) 5'-Phosphoribosylglycinamide <=> 5'-Phosphoribosyl-N-formylglycinamide. 10-Formyltetrahydrofolate + 5'-Phosphoribosylglycinamide <=> Tetrahydrofolate + 5'-Phosphoribosyl-N-formylglycinamide (R04325, EC 2.1.2.2). Catalysed by phosphoribosylglycinamide formyltransferase 1: CO680_06865.
4) 5'-Phosphoribosyl-N-formylglycinamide <=> 2-(Formamido)-N1-(5'-phosphoribosyl)acetamidine. ATP + 5'-Phosphoribosyl-N-formylglycinamide + L-Glutamine + H2O <=> ADP + Orthophosphate + 2-(Formamido)-N1-(5'-phosphoribosyl)acetamidine + L-Glutamate (R04463, EC 6.3.5.3). Catalysed by phosphoribosylformylglycinamidine synthase subunit PurS: CO680_06890; phosphoribosylformylglycinamidine synthase subunit PurQ / glutaminase: CO680_06885; phosphoribosylformylglycinamidine synthase subunit PurL: CO680_06880.
5) 2-(Formamido)-N1-(5'-phosphoribosyl)acetamidine <=> Aminoimidazole ribotide. ATP + 2-(Formamido)-N1-(5'-phosphoribosyl)acetamidine <=> ADP + Orthophosphate + Aminoimidazole ribotide (R04208, EC 6.3.3.1). Catalysed by phosphoribosylformylglycinamidine cyclo-ligase: CO680_06870.
6) Aminoimidazole ribotide <=> 5-Carboxyamino-1-(5-phospho-D-ribosyl)imidazole. ATP + Aminoimidazole ribotide + HCO3- <=> ADP + Orthophosphate + 5-Carboxyamino-1-(5-phospho-D-ribosyl)imidazole (R07404, EC 6.3.4.18). Catalysed by 5-(carboxyamino)imidazole ribonucleotide synthase: CO680_01600, CO680_06900.
7) 5-Carboxyamino-1-(5-phospho-D-ribosyl)imidazole <=> 1-(5-Phospho-D-ribosyl)-5-amino-4-imidazolecarboxylate (R07405, EC 5.4.99.18). Catalysed by 5-(carboxyamino)imidazole ribonucleotide mutase: purE (CO680_06905).
8) 1-(5-Phospho-D-ribosyl)-5-amino-4-imidazolecarboxylate <=> 1-(5'-Phosphoribosyl)-5-amino-4-(N-succinocarboxamide)-imidazole. ATP + 1-(5-Phospho-D-ribosyl)-5-amino-4-imidazolecarboxylate + L-Aspartate <=> ADP + Orthophosphate + 1-(5'-Phosphoribosyl)-5-amino-4-(N-succinocarboxamide)-imidazole (R04591, EC 6.3.2.6). Catalysed by phosphoribosylaminoimidazole-succinocarboxamide synthase: CO680_06895.
9) 1-(5'-Phosphoribosyl)-5-amino-4-(N-succinocarboxamide)-imidazole <=> 1-(5'-Phosphoribosyl)-5-amino-4-imidazolecarboxamide. 1-(5'-Phosphoribosyl)-5-amino-4-(N-succinocarboxamide)-imidazole <=> Fumarate + 1-(5'-Phosphoribosyl)-5-amino-4-imidazolecarboxamide (R04559, EC 4.3.2.2). Catalysed by adenylosuccinate lyase: CO680_05345.
10) 1-(5'-Phosphoribosyl)-5-amino-4-imidazolecarboxamide <=> 1-(5'-Phosphoribosyl)-5-formamido-4-imidazolecarboxamide. 10-Formyltetrahydrofolate + 1-(5'-Phosphoribosyl)-5-amino-4-imidazolecarboxamide <=> Tetrahydrofolate + 1-(5'-Phosphoribosyl)-5-formamido-4-imidazolecarboxamide (R04560, EC 2.1.2.3). Catalysed by phosphoribosylaminoimidazolecarboxamide formyltransferase / IMP cyclohydrolase: purH (CO680_06860).
11) 1-(5'-Phosphoribosyl)-5-formamido-4-imidazolecarboxamide <=> IMP. IMP + H2O <=> 1-(5'-Phosphoribosyl)-5-formamido-4-imidazolecarboxamide (R01127, EC 3.5.4.10). Catalysed by phosphoribosylaminoimidazolecarboxamide formyltransferase / IMP cyclohydrolase: purH.

## UDP-MurNAc biosynthesis, Fru-6P => UDP-MurNAc (module M00995, complete in this genome)
1) D-Fructose 6-phosphate <=> D-Glucosamine 6-phosphate. L-Glutamine + D-Fructose 6-phosphate <=> L-Glutamate + D-Glucosamine 6-phosphate (R00768, EC 2.6.1.16). Catalysed by glutamine---fructose-6-phosphate transaminase (isomerizing): glmS (CO680_04435).
2) D-Glucosamine 6-phosphate <=> alpha-D-Glucosamine 1-phosphate. alpha-D-Glucosamine 1-phosphate <=> D-Glucosamine 6-phosphate (R02060, EC 5.4.2.10). Catalysed by phosphoglucosamine mutase: CO680_05820.
3) alpha-D-Glucosamine 1-phosphate <=> N-Acetyl-alpha-D-glucosamine 1-phosphate. Acetyl-CoA + alpha-D-Glucosamine 1-phosphate <=> CoA + N-Acetyl-alpha-D-glucosamine 1-phosphate (R05332, EC 2.3.1.157). Catalysed by bifunctional UDP-N-acetylglucosamine pyrophosphorylase / glucosamine-1-phosphate N-acetyltransferase: glmU (CO680_06940).
4) N-Acetyl-alpha-D-glucosamine 1-phosphate <=> UDP-N-acetyl-alpha-D-glucosamine. UTP + N-Acetyl-alpha-D-glucosamine 1-phosphate <=> Diphosphate + UDP-N-acetyl-alpha-D-glucosamine (R00416, EC 2.7.7.23). Catalysed by bifunctional UDP-N-acetylglucosamine pyrophosphorylase / glucosamine-1-phosphate N-acetyltransferase: glmU.
5) UDP-N-acetyl-alpha-D-glucosamine <=> UDP-N-acetyl-3-(1-carboxyvinyl)-D-glucosamine. Phosphoenolpyruvate + UDP-N-acetyl-alpha-D-glucosamine <=> UDP-N-acetyl-3-(1-carboxyvinyl)-D-glucosamine + Orthophosphate (R00660, EC 2.5.1.7). Catalysed by UDP-N-acetylglucosamine 1-carboxyvinyltransferase: CO680_06770.
6) UDP-N-acetyl-3-(1-carboxyvinyl)-D-glucosamine <=> UDP-N-acetylmuramate. UDP-N-acetylmuramate + NAD+ <=> UDP-N-acetyl-3-(1-carboxyvinyl)-D-glucosamine + NADH + H+ (R03191, EC 1.3.1.98). Catalysed by UDP-N-acetylmuramate dehydrogenase: CO680_05840. Alternatively: UDP-N-acetylmuramate + NADP+ <=> UDP-N-acetyl-3-(1-carboxyvinyl)-D-glucosamine + NADPH + H+ (R03192, EC 1.3.1.98). Catalysed by UDP-N-acetylmuramate dehydrogenase: CO680_05840.

## Glycolysis, core module involving three-carbon compounds (module M00002, complete in this genome)
1) Glycerone phosphate <=> D-Glyceraldehyde 3-phosphate. D-Glyceraldehyde 3-phosphate <=> Glycerone phosphate (R01015, EC 5.3.1.1). Catalysed by triosephosphate isomerase (TIM): CO680_05915, CO680_07240, CO680_08505.
2) D-Glyceraldehyde 3-phosphate <=> 3-Phospho-D-glyceroyl phosphate. D-Glyceraldehyde 3-phosphate + Orthophosphate + NAD+ <=> 3-Phospho-D-glyceroyl phosphate + NADH + H+ (R01061, EC 1.2.1.12). Catalysed by glyceraldehyde 3-phosphate dehydrogenase (phosphorylating): gap (CO680_05445).
3) 3-Phospho-D-glyceroyl phosphate <=> 3-Phospho-D-glycerate. ATP + 3-Phospho-D-glycerate <=> ADP + 3-Phospho-D-glyceroyl phosphate (R01512, EC 2.7.2.3). Catalysed by phosphoglycerate kinase: pgk (CO680_05440).
4) 3-Phospho-D-glycerate <=> 2-Phospho-D-glycerate. 2-Phospho-D-glycerate <=> 3-Phospho-D-glycerate (R01518, EC 5.4.2.11). Catalysed by 2,3-bisphosphoglycerate-dependent phosphoglycerate mutase: CO680_03990, CO680_04070, CO680_06600.
5) 2-Phospho-D-glycerate <=> Phosphoenolpyruvate. 2-Phospho-D-glycerate <=> Phosphoenolpyruvate + H2O (R00658, EC 4.2.1.11). Catalysed by enolase 1/2/3: CO680_05905.
6) Phosphoenolpyruvate <=> Pyruvate. ATP + Pyruvate <=> ADP + Phosphoenolpyruvate (R00200, EC 2.7.1.40). Catalysed by pyruvate kinase: pyk (CO680_01765).

## Pentose phosphate pathway, oxidative phase, glucose-6P => ribulose-5P (module M00006, complete in this genome)
1) beta-D-Glucose 6-phosphate <=> D-Glucono-1,5-lactone 6-phosphate. beta-D-Glucose 6-phosphate + NADP+ <=> D-Glucono-1,5-lactone 6-phosphate + NADPH + H+ (R02736, EC 1.1.1.363, 1.1.1.49). Catalysed by glucose-6-phosphate 1-dehydrogenase: CO680_06955. Alternatively: beta-D-Glucose 6-phosphate + NAD+ <=> D-Glucono-1,5-lactone 6-phosphate + NADH + H+ (R10907, EC 1.1.1.363). Catalysed by glucose-6-phosphate 1-dehydrogenase: CO680_06955.
2) D-Glucono-1,5-lactone 6-phosphate <=> 6-Phospho-D-gluconate. D-Glucono-1,5-lactone 6-phosphate + H2O <=> 6-Phospho-D-gluconate (R02035, EC 3.1.1.31). Catalysed by 6-phosphogluconolactonase: CO680_02550.
3) 6-Phospho-D-gluconate <=> D-Ribulose 5-phosphate. 6-Phospho-D-gluconate + NADP+ <=> D-Ribulose 5-phosphate + CO2 + NADPH + H+ (R01528, EC 1.1.1.44). Catalysed by 6-phosphogluconate dehydrogenase: CO680_06990, gnd (CO680_07510). Alternatively: 6-Phospho-D-gluconate + NAD+ <=> D-Ribulose 5-phosphate + CO2 + NADH + H+ (R10221, EC 1.1.1.343). Catalysed by 6-phosphogluconate dehydrogenase: CO680_06990, gnd.

## Coenzyme A biosynthesis, pantothenate => CoA (module M00120, complete in this genome)
1) Pantothenate <=> D-4'-Phosphopantothenate. ATP + Pantothenate <=> ADP + D-4'-Phosphopantothenate (R03018, EC 2.7.1.33). Catalysed by type I pantothenate kinase: CO680_04875.
2) D-4'-Phosphopantothenate <=> (R)-4'-Phosphopantothenoyl-L-cysteine. CTP + D-4'-Phosphopantothenate + L-Cysteine <=> CMP + Diphosphate + (R)-4'-Phosphopantothenoyl-L-cysteine (R04231, EC 6.3.2.5). Catalysed by phosphopantothenoylcysteine decarboxylase / phosphopantothenate---cysteine ligase: coaBC (CO680_02465).
3) (R)-4'-Phosphopantothenoyl-L-cysteine <=> Pantetheine 4'-phosphate. (R)-4'-Phosphopantothenoyl-L-cysteine <=> Pantetheine 4'-phosphate + CO2 (R03269, EC 4.1.1.36). Catalysed by phosphopantothenoylcysteine decarboxylase / phosphopantothenate---cysteine ligase: coaBC.
4) Pantetheine 4'-phosphate <=> Dephospho-CoA. ATP + Pantetheine 4'-phosphate <=> Diphosphate + Dephospho-CoA (R03035, EC 2.7.7.3). Catalysed by pantetheine-phosphate adenylyltransferase: CO680_03090.
5) Dephospho-CoA <=> CoA. ATP + Dephospho-CoA <=> ADP + CoA (R00130, EC 2.7.1.24). Catalysed by dephospho-CoA kinase: CO680_03410.

## C1-unit interconversion, prokaryotes (module M00140, complete in this genome)
1) Tetrahydrofolate <=> 5,10-Methylenetetrahydrofolate. 5,10-Methylenetetrahydrofolate + Glycine + H2O <=> Tetrahydrofolate + L-Serine (R00945, EC 2.1.2.1). Catalysed by glycine hydroxymethyltransferase: glyA (CO680_09530).
2) 5,10-Methylenetetrahydrofolate <=> 5,10-Methenyltetrahydrofolate. 5,10-Methylenetetrahydrofolate + NADP+ <=> 5,10-Methenyltetrahydrofolate + NADPH (R01220, EC 1.5.1.5). Catalysed by methylenetetrahydrofolate dehydrogenase (NADP+) / methenyltetrahydrofolate cyclohydrolase: CO680_01405.
3) 5,10-Methenyltetrahydrofolate <=> 10-Formyltetrahydrofolate. 5,10-Methenyltetrahydrofolate + H2O <=> 10-Formyltetrahydrofolate + H+ (R01655, EC 3.5.4.9). Catalysed by methylenetetrahydrofolate dehydrogenase (NADP+) / methenyltetrahydrofolate cyclohydrolase: CO680_01405.
4) 10-Formyltetrahydrofolate <=> Tetrahydrofolate. Tetrahydrofolate + Formate + ATP <=> ADP + Orthophosphate + 10-Formyltetrahydrofolate (R00943, EC 6.3.4.3). Catalysed by formate--tetrahydrofolate ligase: CO680_01750.

## Galactose degradation, Leloir pathway, galactose => alpha-D-glucose-1P (module M00632, complete in this genome)
1) D-Galactose <=> alpha-D-Galactose (R10619, EC 5.1.3.3). Catalysed by aldose 1-epimerase: CO680_03910, CO680_06090.
2) alpha-D-Galactose <=> alpha-D-Galactose 1-phosphate. ATP + alpha-D-Galactose <=> ADP + alpha-D-Galactose 1-phosphate (R01092, EC 2.7.1.6). Catalysed by galactokinase: CO680_04195.
3) alpha-D-Galactose 1-phosphate + UDP-glucose <=> UDP-alpha-D-galactose + D-Glucose 1-phosphate. UDP-glucose + alpha-D-Galactose 1-phosphate <=> D-Glucose 1-phosphate + UDP-alpha-D-galactose (R00955, EC 2.7.7.12). Catalysed by UDPglucose--hexose-1-phosphate uridylyltransferase: CO680_04190.
4) UDP-alpha-D-galactose <=> UDP-glucose. UDP-glucose <=> UDP-alpha-D-galactose (R00291, EC 5.1.3.2). Catalysed by UDP-glucose 4-epimerase: galE (CO680_00130), CO680_07325.

## Fatty acid biosynthesis, initiation (module M00082, complete in this genome)
1) Acetyl-CoA <=> Malonyl-CoA. ATP + Acetyl-CoA + HCO3- <=> ADP + Orthophosphate + Malonyl-CoA (R00742, EC 6.4.1.2). Catalysed by acetyl-CoA carboxylase, biotin carboxylase subunit: accC (CO680_05285); acetyl-CoA carboxylase carboxyl transferase subunit alpha: CO680_05275; acetyl-CoA carboxylase carboxyl transferase subunit beta: accD (CO680_05280); acetyl-CoA carboxylase biotin carboxyl carrier protein: accB (CO680_05295).
2) Malonyl-CoA <=> Malonyl-[acyl-carrier protein]. Malonyl-CoA + Acyl-carrier protein <=> CoA + Malonyl-[acyl-carrier protein] (R01626, EC 2.3.1.39). Catalysed by [acyl-carrier-protein] S-malonyltransferase: CO680_05310.
3) From the substrate of step 1: Acetyl-CoA <=> Acetyl-[acyl-carrier protein]. Reaction R01624. No gene is listed for this step.
4) Acetyl-[acyl-carrier protein] + Malonyl-[acyl-carrier protein] <=> Acetoacetyl-[acp]. Reaction R04355 (fabF), as in step 1 of module M00083.
Alternative to steps 3-4: Acetyl-CoA + Malonyl-[acyl-carrier protein] <=> Acetoacetyl-[acp]. Acetyl-CoA + Malonyl-[acyl-carrier protein] <=> Acetoacetyl-[acp] + CoA + CO2 (R10707, EC 2.3.1.180). Catalysed by 3-oxoacyl-[acyl-carrier-protein] synthase III: CO680_05325, CO680_05965.

## Thiamine salvage pathway, HMP/HET => TMP (module M00899, complete in this genome)
1) 5-(2-Hydroxyethyl)-4-methylthiazole <=> 4-Methyl-5-(2-phosphooxyethyl)thiazole. ATP + 5-(2-Hydroxyethyl)-4-methylthiazole <=> ADP + 4-Methyl-5-(2-phosphooxyethyl)thiazole (R04448, EC 2.7.1.50). Catalysed by hydroxyethylthiazole kinase: CO680_05425.
2) New starting compound: 4-Amino-5-hydroxymethyl-2-methylpyrimidine <=> 4-Amino-2-methyl-5-(phosphooxymethyl)pyrimidine. ATP + 4-Amino-5-hydroxymethyl-2-methylpyrimidine <=> ADP + 4-Amino-2-methyl-5-(phosphooxymethyl)pyrimidine (R03471, EC 2.7.1.49). Catalysed by hydroxymethylpyrimidine/phosphomethylpyrimidine kinase: thiD (CO680_03630).
3) 4-Amino-2-methyl-5-(phosphooxymethyl)pyrimidine <=> 4-Amino-5-hydroxymethyl-2-methylpyrimidine diphosphate. ATP + 4-Amino-2-methyl-5-(phosphooxymethyl)pyrimidine <=> ADP + 4-Amino-5-hydroxymethyl-2-methylpyrimidine diphosphate (R04509, EC 2.7.4.7). Catalysed by hydroxymethylpyrimidine/phosphomethylpyrimidine kinase: thiD.
4) 4-Amino-5-hydroxymethyl-2-methylpyrimidine diphosphate + 4-Methyl-5-(2-phosphooxyethyl)thiazole <=> Thiamin monophosphate. 4-Amino-5-hydroxymethyl-2-methylpyrimidine diphosphate + 4-Methyl-5-(2-phosphooxyethyl)thiazole <=> Diphosphate + Thiamin monophosphate (R03223, EC 2.5.1.3). Catalysed by thiamine-phosphate pyrophosphorylase: CO680_05420.

## C10-C20 isoprenoid biosynthesis, bacteria (module M00364, complete in this genome)
1) Dimethylallyl diphosphate + Isopentenyl diphosphate <=> Geranyl diphosphate. Dimethylallyl diphosphate + Isopentenyl diphosphate <=> Diphosphate + Geranyl diphosphate (R01658, EC 2.5.1.1). Catalysed by geranylgeranyl diphosphate synthase, type II: CO680_01420.
2) Geranyl diphosphate + Isopentenyl diphosphate <=> trans,trans-Farnesyl diphosphate. Geranyl diphosphate + Isopentenyl diphosphate <=> Diphosphate + trans,trans-Farnesyl diphosphate (R02003, EC 2.5.1.10). Catalysed by geranylgeranyl diphosphate synthase, type II: CO680_01420.
3) trans,trans-Farnesyl diphosphate + Isopentenyl diphosphate <=> Geranylgeranyl diphosphate. trans,trans-Farnesyl diphosphate + Isopentenyl diphosphate <=> Diphosphate + Geranylgeranyl diphosphate (R02061, EC 2.5.1.29). Catalysed by geranylgeranyl diphosphate synthase, type II: CO680_01420.

## Proline biosynthesis, glutamate => proline (module M00015, complete in this genome)
1) L-Glutamate <=> L-Glutamyl 5-phosphate. ATP + L-Glutamate <=> ADP + L-Glutamyl 5-phosphate (R00239, EC 2.7.2.11). Catalysed by glutamate 5-kinase: proB (CO680_08760).
2) L-Glutamyl 5-phosphate <=> L-Glutamate 5-semialdehyde. L-Glutamate 5-semialdehyde + Orthophosphate + NADP+ <=> L-Glutamyl 5-phosphate + NADPH + H+ (R03313, EC 1.2.1.41). Catalysed by glutamate-5-semialdehyde dehydrogenase: CO680_08765.
3) L-Glutamate 5-semialdehyde <=> (S)-1-Pyrroline-5-carboxylate. L-Glutamate 5-semialdehyde <=> (S)-1-Pyrroline-5-carboxylate + H2O (R03314). Non-enzymatic.
4) (S)-1-Pyrroline-5-carboxylate <=> L-Proline. L-Proline + NADP+ <=> (S)-1-Pyrroline-5-carboxylate + NADPH + H+ (R01251, EC 1.5.1.2). Catalysed by pyrroline-5-carboxylate reductase: CO680_06415.

## UDP-Glc biosynthesis, Glc => UDP-Glc (module M00549, complete in this genome)
1) alpha-D-Glucose <=> alpha-D-Glucose 6-phosphate. ATP + alpha-D-Glucose <=> ADP + alpha-D-Glucose 6-phosphate (R01786, EC 2.7.1.2). Catalysed by glucokinase: CO680_00965.
2) alpha-D-Glucose 6-phosphate <=> D-Glucose 1-phosphate. D-Glucose 1-phosphate <=> alpha-D-Glucose 6-phosphate (R00959, EC 5.4.2.2). Catalysed by phosphoglucomutase: CO680_05265.
3) D-Glucose 1-phosphate <=> UDP-glucose. UTP + D-Glucose 1-phosphate <=> Diphosphate + UDP-glucose (R00289, EC 2.7.7.9). Catalysed by UTP--glucose-1-phosphate uridylyltransferase: galU (CO680_05980).

## Phosphate acetyltransferase-acetate kinase pathway, acetyl-CoA => acetate (module M00579, complete in this genome)
1) Acetyl-CoA <=> Acetyl phosphate. Acetyl-CoA + Orthophosphate <=> CoA + Acetyl phosphate (R00230, EC 2.3.1.8). Catalysed by phosphate acetyltransferase: pta (CO680_05865).
2) Acetyl phosphate <=> Acetate. ATP + Acetate <=> ADP + Acetyl phosphate (R00315, EC 2.7.2.1). Catalysed by acetate kinase: CO680_01915.

## Pentose phosphate pathway (Pentose phosphate cycle) (module M00004, partly present)
1) beta-D-Glucose 6-phosphate <=> D-Glucono-1,5-lactone 6-phosphate. Reaction R02736 (CO680_06955), as in step 1 of module M00006. Alternatively: Reaction R10907 (CO680_06955), as in step 1 of module M00006.
2) D-Glucono-1,5-lactone 6-phosphate <=> 6-Phospho-D-gluconate. Reaction R02035 (CO680_02550), as in step 2 of module M00006.
3) 6-Phospho-D-gluconate <=> D-Ribulose 5-phosphate. Reaction R01528 (CO680_06990, gnd), as in step 3 of module M00006. Alternatively: Reaction R10221 (CO680_06990, gnd), as in step 3 of module M00006.
4) D-Ribulose 5-phosphate <=> D-Xylulose 5-phosphate (R01529, EC 5.1.3.1). Catalysed by ribulose-phosphate 3-epimerase: CO680_01950.
5) From the product of step 3: D-Ribulose 5-phosphate <=> D-Ribose 5-phosphate. D-Ribose 5-phosphate <=> D-Ribulose 5-phosphate (R01056, EC 5.3.1.6). Catalysed by ribose 5-phosphate isomerase A: CO680_00585, CO680_05270, CO680_09180.
6) D-Ribose 5-phosphate + D-Xylulose 5-phosphate <=> Sedoheptulose 7-phosphate + D-Glyceraldehyde 3-phosphate. Reaction R01641. No gene is listed for this step.
7) Sedoheptulose 7-phosphate + D-Glyceraldehyde 3-phosphate <=> D-Erythrose 4-phosphate + D-Fructose 6-phosphate. Reaction R08575. No gene is listed for this step.
8) D-Erythrose 4-phosphate + D-Xylulose 5-phosphate <=> D-Fructose 6-phosphate + D-Glyceraldehyde 3-phosphate. Reaction R01067. No gene is listed for this step.
9) D-Fructose 6-phosphate <=> alpha-D-Glucose 6-phosphate. alpha-D-Glucose 6-phosphate <=> D-Fructose 6-phosphate (R13199, EC 5.3.1.9). Catalysed by glucose-6-phosphate isomerase: CO680_06085.
10) alpha-D-Glucose 6-phosphate <=> beta-D-Glucose 6-phosphate (R02739, EC 5.3.1.9). Catalysed by glucose-6-phosphate isomerase: CO680_06085.

## Menaquinone biosynthesis, chorismate (+ polyprenyl-PP) => menaquinol (module M00116, partly present)
1) Chorismate <=> Isochorismate (R01717, EC 5.4.4.2). Catalysed by menaquinone-specific isochorismate synthase: CO680_01135.
2) Isochorismate <=> 2-Succinyl-5-enolpyruvyl-6-hydroxy-3-cyclohexene-1-carboxylate. Isochorismate + 2-Oxoglutarate <=> 2-Succinyl-5-enolpyruvyl-6-hydroxy-3-cyclohexene-1-carboxylate + CO2 (R08165, EC 2.2.1.9). Catalysed by 2-succinyl-5-enolpyruvyl-6-hydroxy-3-cyclohexene-1-carboxylate synthase: CO680_01140.
3) 2-Succinyl-5-enolpyruvyl-6-hydroxy-3-cyclohexene-1-carboxylate <=> (1R,6R)-6-Hydroxy-2-succinylcyclohexa-2,4-diene-1-carboxylate. 2-Succinyl-5-enolpyruvyl-6-hydroxy-3-cyclohexene-1-carboxylate <=> (1R,6R)-6-Hydroxy-2-succinylcyclohexa-2,4-diene-1-carboxylate + Pyruvate (R08166, EC 4.2.99.20). Catalysed by 2-succinyl-6-hydroxy-2,4-cyclohexadiene-1-carboxylate synthase: menH (CO680_01145).
4) (1R,6R)-6-Hydroxy-2-succinylcyclohexa-2,4-diene-1-carboxylate <=> 2-Succinylbenzoate. 2-Succinylbenzoate + H2O <=> (1R,6R)-6-Hydroxy-2-succinylcyclohexa-2,4-diene-1-carboxylate (R04031, EC 4.2.1.113). Catalysed by o-succinylbenzoate synthase: menC (CO680_01150).
5) 2-Succinylbenzoate <=> 2-Succinylbenzoyl-CoA. ATP + 2-Succinylbenzoate + CoA <=> AMP + Diphosphate + 2-Succinylbenzoyl-CoA (R04030, EC 6.2.1.26). Catalysed by o-succinylbenzoate---CoA ligase: menE (CO680_09140).
6) 2-Succinylbenzoyl-CoA <=> 1,4-Dihydroxy-2-naphthoyl-CoA. 2-Succinylbenzoyl-CoA <=> 1,4-Dihydroxy-2-naphthoyl-CoA + H2O (R07263, EC 4.1.3.36). Catalysed by naphthoate synthase: CO680_09135.
7) 1,4-Dihydroxy-2-naphthoyl-CoA <=> 1,4-Dihydroxy-2-naphthoate. 1,4-Dihydroxy-2-naphthoyl-CoA + H2O <=> 1,4-Dihydroxy-2-naphthoate + CoA (R07262, EC 3.1.2.28). Catalysed by 1,4-dihydroxy-2-naphthoyl-CoA hydrolase: CO680_09130.
8) 1,4-Dihydroxy-2-naphthoate + all-trans-Polyprenyl diphosphate <=> Demethylmenaquinol. all-trans-Polyprenyl diphosphate + 1,4-Dihydroxy-2-naphthoate <=> Demethylmenaquinol + Diphosphate + CO2 (R10757, EC 2.5.1.74). Catalysed by 1,4-dihydroxy-2-naphthoate polyprenyltransferase: CO680_08895.
9) Demethylmenaquinol <=> Menaquinol. Reaction R09736. No gene is listed for this step.

## Lysine biosynthesis, acetyl-DAP pathway, aspartate => lysine (module M00525, partly present)
1) L-Aspartate <=> 4-Phospho-L-aspartate. ATP + L-Aspartate <=> ADP + 4-Phospho-L-aspartate (R00480, EC 2.7.2.4). Catalysed by aspartate kinase: CO680_05200.
2) 4-Phospho-L-aspartate <=> L-Aspartate 4-semialdehyde. L-Aspartate 4-semialdehyde + Orthophosphate + NADP+ <=> 4-Phospho-L-aspartate + NADPH + H+ (R02291, EC 1.2.1.11). Catalysed by aspartate-semialdehyde dehydrogenase: CO680_05160.
3) L-Aspartate 4-semialdehyde <=> (2S,4S)-4-Hydroxy-2,3,4,5-tetrahydrodipicolinate. L-Aspartate 4-semialdehyde + Pyruvate <=> (2S,4S)-4-Hydroxy-2,3,4,5-tetrahydrodipicolinate + H2O (R10147, EC 4.3.3.7). Catalysed by 4-hydroxy-tetrahydrodipicolinate synthase: CO680_05175.
